Butanoate metabolism in an organism or community that the file does not name
Subsystem of bin_15_operams (gzampieri/coco_paper), a genome-scale metabolic model of an organism or community that the file does not name. It holds 3 reactions and 1 gene.
The model file names no subsystems; reactions are grouped by the subsystem or pathway that their identifiers have in BiGG, VMH, KEGG or MetaCyc, so a group may be only a fragment of its pathway.

1. Acetoin dehydrogenase (ACTD), EC 1.1.1.303
   Nicotinamide adenine dinucleotide + R Acetoin => H+ + Nicotinamide adenine dinucleotide - reduced + Diacetyl  (cytosol)
   Genes: bin_15_operams__9_104

2. Acetoin dehydrogenase (ACTDa)
   Nicotinamide adenine dinucleotide phosphate + R Acetoin => H+ + Nicotinamide adenine dinucleotide phosphate - reduced + Diacetyl  (cytosol)
   Genes: bin_15_operams__9_104

3. HCO3 equilibration reaction (HCO3E), EC 4.2.1.1
   CO2 + H2O <=> H+ + Bicarbonate  (cytosol)
   Genes: none (spontaneous)